Path2Models BMID000000141545: genome-scale metabolic model of Bacteroides fragilis (strain 638R)
Generated automatically from KEGG and MetaCyc with the SuBliMinaL Toolbox for the Path2Models project (PMID 24180668). The file also holds 1640 placeholder transport steps without genes, one for each metabolite, which are not listed.

The model has 1627 reactions, 3219 metabolites and 1225 genes. Metabolites by compartment: intracellular 1593, extracellular 1593, biomass 33.
The model assigns no subsystems; reactions are grouped by the KEGG pathway of their KEGG reaction, so a group may be only a fragment of its pathway. Arrows are two-way because the pipeline did not curate directions.

Subsystems (reactions, genes):
- Reactions with no subsystem: 645, 419
- Purine metabolism: 88, 102
- Pyrimidine metabolism: 73, 75
- Amino sugar and nucleotide sugar metabolism: 44, 86
- Fatty acid biosynthesis: 42, 18
- Porphyrin and chlorophyll metabolism: 41, 36
- Pyruvate metabolism: 40, 57
- Arginine and proline metabolism: 38, 47
- Glycolysis / Gluconeogenesis: 37, 61
- Cysteine and methionine metabolism: 33, 38
- Glycine, serine and threonine metabolism: 29, 45
- One carbon pool by folate: 29, 24
- Phenylalanine, tyrosine and tryptophan biosynthesis: 29, 36
- Citrate cycle (TCA cycle): 26, 38
- Carbon fixation pathways in prokaryotes: 26, 54
- Alanine, aspartate and glutamate metabolism: 26, 60
- Folate biosynthesis: 26, 22
- Valine, leucine and isoleucine biosynthesis: 25, 21
- Methane metabolism: 23, 45
- Pentose phosphate pathway: 23, 37
- Fructose and mannose metabolism: 23, 36
- Nicotinate and nicotinamide metabolism: 23, 19
- Starch and sucrose metabolism: 22, 38
- Galactose metabolism: 22, 23
- Aminoacyl-tRNA biosynthesis: 22, 44
- Carbon fixation in photosynthetic organisms: 20, 37
- Vitamin B6 metabolism: 19, 14
- Glyoxylate and dicarboxylate metabolism: 18, 29
- Pantothenate and CoA biosynthesis: 18, 26
- Histidine metabolism: 18, 23
- Lipopolysaccharide biosynthesis: 18, 21
- Valine, leucine and isoleucine degradation: 17, 16
- Glycerophospholipid metabolism: 17, 16
- Terpenoid backbone biosynthesis: 16, 17
- Biotin metabolism: 16, 13
- Lysine biosynthesis: 15, 21
- Peptidoglycan biosynthesis: 15, 18
- Propanoate metabolism: 14, 17
- Ubiquinone and other terpenoid-quinone biosynthesis: 14, 12
- Nitrogen metabolism: 13, 20
- Thiamine metabolism: 13, 14
- Pentose and glucuronate interconversions: 12, 16
- Riboflavin metabolism: 11, 9
- Selenocompound metabolism: 9, 8
- Benzoate degradation: 9, 6
- Glutathione metabolism: 8, 10
- Sulfur metabolism: 8, 14
- Cyanoamino acid metabolism: 8, 23
- Butanoate metabolism: 8, 20
- D-Glutamine and D-glutamate metabolism: 7, 22
- Phenylalanine metabolism: 7, 11
- Streptomycin biosynthesis: 7, 25
- Inositol phosphate metabolism: 6, 5
- Taurine and hypotaurine metabolism: 6, 14
- Lipoic acid metabolism: 6, 5
- Steroid degradation: 6, 0
- Biosynthesis of unsaturated fatty acids: 5, 8
- C5-Branched dibasic acid metabolism: 5, 11
- Tyrosine metabolism: 5, 4
- Phosphonate and phosphinate metabolism: 5, 6
- Glycosaminoglycan degradation: 5, 12
- Polyketide sugar unit biosynthesis: 4, 20
- Glycerolipid metabolism: 4, 7
- Xylene degradation: 4, 2
- Glucosinolate biosynthesis: 3, 2
- Tropane, piperidine and pyridine alkaloid biosynthesis: 3, 7
- Fatty acid degradation: 3, 10
- Dioxin degradation: 3, 2
- Novobiocin biosynthesis: 2, 4
- Isoquinoline alkaloid biosynthesis: 2, 3
- beta-Alanine metabolism: 2, 5
- D-Alanine metabolism: 2, 3
- Arachidonic acid metabolism: 2, 1
- Sphingolipid metabolism: 2, 5
- Lysine degradation: 2, 3
- Primary bile acid biosynthesis: 2, 1
- Glycosphingolipid biosynthesis - ganglio series: 2, 10
- Phenylpropanoid biosynthesis: 2, 6
- Chlorocyclohexane and chlorobenzene degradation: 2, 2
- Monoterpenoid biosynthesis: 2, 0
- Ascorbate and aldarate metabolism: 1, 6
- Biosynthesis of siderophore group nonribosomal peptides: 1, 2
- Benzoxazinoid biosynthesis: 1, 3
- Butirosin and neomycin biosynthesis: 1, 3
- Biosynthesis of vancomycin group antibiotics: 1, 3
- Tetracycline biosynthesis: 1, 2
- Aflatoxin biosynthesis: 1, 2
- Fatty acid elongation: 1, 4
- Zeatin biosynthesis: 1, 2
- N-Glycan biosynthesis: 1, 1
- Biosynthesis of ansamycins: 1, 1
- Aminobenzoate degradation: 1, 2
- Polycyclic aromatic hydrocarbon degradation: 1, 0
- Tryptophan metabolism: 1, 0
- Chloroalkane and chloroalkene degradation: 1, 1

Biomass reaction BIOMASS_REACTION: glycine + L-tyrosine zwitterion + L-aspartate(1-) + L-lysinium(1+) + L-threonine zwitterion + L-isoleucine zwitterion + L-leucine zwitterion + L-valine zwitterion + L-argininium(1+) + L-asparagine zwitterion + glutamate(1-) + L-glutamine zwitterion + L-proline + L-histidine zwitterion + L-alanine zwitterion + L-serine + L-cysteine zwitterion + L-methionine zwitterion + L-phenylalanine + L-tryptophan zwitterion + AMP + GMP(3-) + CMP + UMP(2-) + dAMP + dGMP(2-) + dCMP(2-) + dTMP + glycogen + ATP => ADP + phosphate + biomass